1247414.3 (emmamglass/PATHGENN): Exchange and demand reactions
Organism: Neisseria gonorrhoeae NG-k51.05
46 reactions.

Boundary reactions, extracellular, both ways: L-Threonine; Cl-; L-Cysteine; Fe2+; L-Lysine; H2O; Mg; Co2+; L-Arginine; Ca2+; L-Valine; K+; Mn2+; L-Methionine; BIOT; Pyridoxol; Phosphate; L-Tryptophan; Na+; Riboflavin; L-Tyrosine; Nicotinamide; PAN; L-Leucine; Folate; L-Proline; L-Histidine; L-Isoleucine; L-Alanine; L-Asparagine; L-Aspartate; L-Glutamine; L-Glutamate; Glycine; L-Phenylalanine; L-Serine; D-Glucose; HYXN; Cytosine.

Boundary reactions, cytosol, both ways: Orotate; Tetrathionate; Oxalosuccinate; Sulfate; Sulfite; N2.

Boundary reactions, cytosol, leaves the system: Biomass.